Lactobacillus jensenii SJ-7A-US (Tjmoutinho/Lactobacillus): Exchange and demand reactions
Organism: Lactobacillus jensenii
93 reactions.

Boundary reactions, extracellular, both ways: H+; L-methionine R-oxide; Pb; Glycine; L-alanylglycine; ala-L-Thr-L; PPi; ala-L-glu-L; Salicin; Cd2+; GLUM; D-Fructose; Glycerol-3-phosphate; H2O; L-Glutamate; Na+; Cu2+; D-Mannitol; Cys-Gly; L-Arginine; Ornithine; Maltose; Glycerol; Gly-Met; Phosphate; L-Methionine; Zn2+; ala-L-asp-L; Sucrose; Dulcose; Gly-Phe; D-Serine; L-Serine; D-Methionine; N-Acetyl-D-glucosamine; Gly-Cys; Ursin; LACT; XAN; Gly-Gln; Riboflavin; Sorbitol; D-Alanine; Mg; L-Malate; D-Mannose; Thyminose; L-Lactate; Gly-Tyr; fe3; Co2+; L-Methionine S-oxide; 2-Oxoglutarate; Hg2+; Ala-Leu; gly-asp-L; D-Glucose; TRHL; D-Ribose; HYXN; gly-pro-L; Gly-Leu; Mn2+; O2; gly-glu-L; Ala-Gln; Uracil; L-Glutamine; met-L-ala-L; gly-asn-L; K+; Ala-His; Thiamin; CELB; CO2; Menaquinone 7; Sulfate; L-Valine; Folate; PAN; Spermidine; CoA; Putrescine; ocdca; Ca2+; L-Isoleucine; L-Tryptophan; Nicotinamide ribonucleotide; Heme; Cl-; L-Lysine; meso-2,6-Diaminopimelate.
Boundary reactions, cytosol, both ways: Biomass.